Model Exported from COBRA Toolbox (jensenlab/BacterAI): Transport
Organism: an organism or community that the file does not name
108 reactions and 122 genes.
The model file names no subsystems; reactions are grouped by the subsystem or pathway that their identifiers have in BiGG, VMH, KEGG or MetaCyc, so a group may be only a fragment of its pathway.

reaction | equation | compartment | EC | gene rule | PMID
lcts_PTS_trans | Lactose [extracellular space] + Protein N-pros-phosphohistidine [cytosol] => Protein histidine [cytosol] + Lactose-6-phosphate [cytosol] | several | 2.7.1.207 | SMU_1491 and SMU_1492 | -
fru_PTS_trans | D-Fructose [extracellular space] + Protein N-pros-phosphohistidine [cytosol] => Protein histidine [cytosol] + D-fructose-1-phosphate [cytosol] | several | 2.7.1.202 | (SMU_114 and SMU_115) or SMU_872 | -
tre_PTS_trans | Trehalose [extracellular space] + Protein N-pros-phosphohistidine [cytosol] => Protein histidine [cytosol] + Trehalose 6-phosphate [cytosol] | several | 2.7.1.201 | SMU_2038 | -
ascb_PTS_trans | L-Ascorbate [extracellular space] + Protein N-pros-phosphohistidine [cytosol] => Protein histidine [cytosol] + L-Ascorbate 6-phosphate [cytosol] | several | 2.7.1.194 | SMU_270 and SMU_271 and SMU_272 | -
glc_PTS_trans | D-Glucose [extracellular space] + Protein N-pros-phosphohistidine [cytosol] => D-glucose-6-phosphate [cytosol] + Protein histidine [cytosol] | several | 2.7.1.199 | SMU_2047 | -
malt_PTS_trans | Maltose [extracellular space] + Protein N-pros-phosphohistidine [cytosol] => Protein histidine [cytosol] + maltose-6-phosphate [cytosol] | several | 2.7.1.208 | SMU_2047 | -
cellb_PTS_trans | Cellobiose [extracellular space] + Protein N-pros-phosphohistidine [cytosol] => Protein histidine [cytosol] + cellobiose 6-phoshate [cytosol] | several | 2.7.1.205 | SMU_1596 and SMU_1598 and SMU_1600 | -
sbt_PTS_trans | Sorbitol [extracellular space] + Protein N-pros-phosphohistidine [cytosol] => Protein histidine [cytosol] + Sorbitol 6-phosphate [cytosol] | several | 2.7.1.198 | SMU_311 and SMU_312 and SMU_313 | -
mnl_PTS_trans | D-Mannitol [extracellular space] + Protein N-pros-phosphohistidine [cytosol] => Protein histidine [cytosol] + D-mannitol-1-phosphate [cytosol] | several | 2.7.1.197 | SMU_1183 and SMU_1185 | -
man_PTS_trans | D-Mannose [extracellular space] + Protein N-pros-phosphohistidine [cytosol] => D-mannose-6-phosphate [cytosol] + Protein histidine [cytosol] | several | 2.7.1.191 | (SMU_100 and SMU_101 and SMU_102 and SMU_103) or (SMU_1877 and SMU_1878 and SMU_1879) | -
sucr_PTS_trans | Sucrose [extracellular space] + Protein N-pros-phosphohistidine [cytosol] => Protein histidine [cytosol] + 6-Phosphosucrose [cytosol] | several | 2.7.1.211 | SMU_1841 | -
salcn_PTS_trans | Salicin [extracellular space] + Protein N-pros-phosphohistidine [cytosol] => Protein histidine [cytosol] + Salicin 6-phosphate [cytosol] | several | 2.7.1.- | SMU_980 | -
arbt_PTS_trans | Protein N-pros-phosphohistidine [cytosol] + Arbutin [extracellular space] => Protein histidine [cytosol] + Arbutin 6-phosphate [cytosol] | several | 2.7.1.- | SMU_980 | -
acgam_PTS_trans | N-Acetyl-D-glucosamine [extracellular space] + Protein N-pros-phosphohistidine [cytosol] => N-Acetyl-D-glucosamine 6-phosphate [cytosol] + Protein histidine [cytosol] | several | 2.7.1.193 | SMU_1957 and SMU_1958c and SMU_1960c and SMU_1961c | -
glc_ABC_trans | H2O [cytosol] + ATP [cytosol] + D-Glucose [extracellular space] => ADP [cytosol] + Phosphate [cytosol] + D-Glucose [cytosol] + H+ [cytosol] | several | - | - | -
gal_ABC_trans | H2O [cytosol] + ATP [cytosol] + Galactose [extracellular space] => ADP [cytosol] + Phosphate [cytosol] + H+ [cytosol] + Galactose [cytosol] | several | - | - | -
fru_ABC_trans | H2O [cytosol] + ATP [cytosol] + D-Fructose [extracellular space] => ADP [cytosol] + Phosphate [cytosol] + H+ [cytosol] + D-Fructose [cytosol] | several | - | - | - Closed in the default model.
frun_ABC_trans | H2O [cytosol] + ATP [cytosol] + Fructan [extracellular space] => ADP [cytosol] + Phosphate [cytosol] + H+ [cytosol] + Fructan [cytosol] | several | - | - | -
sucr_ABC_trans | H2O [cytosol] + ATP [cytosol] + Sucrose [extracellular space] => ADP [cytosol] + Phosphate [cytosol] + H+ [cytosol] + Sucrose [cytosol] | several | - | SMU_878 and SMU_879 and SMU_880 and SMU_882 | -
ggl_ABC_trans | H2O [cytosol] + ATP [cytosol] + Galactosylglycerol [extracellular space] => ADP [cytosol] + Phosphate [cytosol] + H+ [cytosol] + Galactosylglycerol [cytosol] | several | - | - | -
gali_ABC_trans | H2O [cytosol] + ATP [cytosol] + Galactinol [extracellular space] => ADP [cytosol] + Phosphate [cytosol] + H+ [cytosol] + Galactinol [cytosol] | several | - | - | -
epm_ABC_trans | H2O [cytosol] + ATP [cytosol] + Epimelibiose [extracellular space] => ADP [cytosol] + Phosphate [cytosol] + H+ [cytosol] + Epimelibiose [cytosol] | several | - | - | -
melt_ABC_trans | H2O [cytosol] + ATP [cytosol] + Melibiitol [extracellular space] => ADP [cytosol] + Phosphate [cytosol] + H+ [cytosol] + Melibiitol [cytosol] | several | - | - | -
melib_ABC_trans | H2O [cytosol] + ATP [cytosol] + Melibiose [extracellular space] => ADP [cytosol] + Phosphate [cytosol] + H+ [cytosol] + Melibiose [cytosol] | several | - | SMU_878 and SMU_879 and SMU_880 and SMU_882 | -
raffin_ABC_trans | H2O [cytosol] + ATP [cytosol] + Raffinose [extracellular space] => ADP [cytosol] + Phosphate [cytosol] + H+ [cytosol] + Raffinose [cytosol] | several | - | SMU_878 and SMU_879 and SMU_880 and SMU_882 | -
maltd_ABC_trans | H2O [cytosol] + ATP [cytosol] + Maltodextrin [extracellular space] => ADP [cytosol] + Phosphate [cytosol] + H+ [cytosol] + Maltodextrin [cytosol] | several | - | SMU_1568 and SMU_1569 and SMU_1570 and SMU_1571 | -
stchs_ABC_trans | H2O [cytosol] + ATP [cytosol] + Stachyose [extracellular space] => ADP [cytosol] + Phosphate [cytosol] + H+ [cytosol] + Stachyose [cytosol] | several | - | SMU_878 and SMU_879 and SMU_880 and SMU_882 | -
mal_symport_trans | H+ [extracellular space] + L-Malate | (S)-Malate [extracellular space] => H+ [cytosol] + L-Malate | (S)-Malate [cytosol] | several | - | SMU_138 | -
cit_symport_trans | H+ [extracellular space] + Citrate [extracellular space] => H+ [cytosol] + Citrate [cytosol] | several | - | SMU_1013c | -
succ_trans | Succinate [extracellular space] <=> Succinate [cytosol] | several | - | - | -
glyc_trans | Glycerol [extracellular space] <=> Glycerol [cytosol] | several | - | SMU_396 | -
cysi_ABC_trans | H2O [cytosol] + ATP [cytosol] + L-Cystine [extracellular space] => ADP [cytosol] + Phosphate [cytosol] + H+ [cytosol] + L-Cystine [cytosol] | several | - | (SMU_1216c and SMU_1217c) or (SMU_933 and SMU_934 and SMU_935 and SMU_936) | -
ala_ABC_trans | H2O [cytosol] + ATP [cytosol] + L-Alanine [extracellular space] => ADP [cytosol] + Phosphate [cytosol] + L-Alanine [cytosol] + H+ [cytosol] | several | - | - | -
arg_ABC_trans | H2O [cytosol] + ATP [cytosol] + L-Arginine [extracellular space] => ADP [cytosol] + Phosphate [cytosol] + L-Arginine [cytosol] + H+ [cytosol] | several | - | - | -
asp_ABC_trans | H2O [cytosol] + ATP [cytosol] + L-Aspartate [extracellular space] => ADP [cytosol] + Phosphate [cytosol] + L-Aspartate [cytosol] + H+ [cytosol] | several | - | SMU_1519 and SMU_1520 and SMU_1521 and SMU_1522 | -
asn_ABC_trans | H2O [cytosol] + ATP [cytosol] + L-Asparagine [extracellular space] => ADP [cytosol] + Phosphate [cytosol] + H+ [cytosol] + L-Asparagine [cytosol] | several | - | (SMU_1177c and SMU_1178c and SMU_1179c) or (SMU_459 and SMU_460 and SMU_461) or (SMU_567 and SMU_568) | -
cys_ABC_trans | H2O [cytosol] + ATP [cytosol] + L-Cysteine [extracellular space] => ADP [cytosol] + Phosphate [cytosol] + H+ [cytosol] + L-Cysteine [cytosol] | several | - | (SMU_1177c and SMU_1178c and SMU_1179c) or (SMU_459 and SMU_460 and SMU_461) or (SMU_567 and SMU_568) | -
glu_ABC_trans | H2O [cytosol] + ATP [cytosol] + L-Glutamate [extracellular space] => ADP [cytosol] + Phosphate [cytosol] + L-Glutamate [cytosol] + H+ [cytosol] | several | - | SMU_1519 and SMU_1520 and SMU_1521 and SMU_1522 | -
gln_ABC_trans | H2O [cytosol] + ATP [cytosol] + L-Glutamine [extracellular space] => ADP [cytosol] + Phosphate [cytosol] + L-Glutamine [cytosol] + H+ [cytosol] | several | - | (SMU_1519 and SMU_1520 and SMU_1521 and SMU_1522) or (SMU_1177c and SMU_1178c and SMU_1179c) or (SMU_459 and SMU_460 and SMU_461) or (SMU_567 and SMU_568) | -
gly_ABC_trans | H2O [cytosol] + ATP [cytosol] + Glycine [extracellular space] => ADP [cytosol] + Phosphate [cytosol] + Glycine [cytosol] + H+ [cytosol] | several | - | - | -
his_ABC_trans | H2O [cytosol] + ATP [cytosol] + L-Histidine [extracellular space] => ADP [cytosol] + Phosphate [cytosol] + H+ [cytosol] + L-Histidine [cytosol] | several | - | (SMU_1665 and SMU_1666 and SMU_1667 and SMU_1668 and SMU_1669) or (SMU_1177c and SMU_1178c and SMU_1179c) or (SMU_459 and SMU_460 and SMU_461) or (SMU_567 and SMU_568) | -
ile_ABC_trans | H2O [cytosol] + ATP [cytosol] + L-Isoleucine [extracellular space] => ADP [cytosol] + Phosphate [cytosol] + H+ [cytosol] + L-Isoleucine [cytosol] | several | - | SMU_1665 and SMU_1666 and SMU_1667 and SMU_1668 and SMU_1669 | -
leu_ABC_trans | H2O [cytosol] + ATP [cytosol] + L-Leucine [extracellular space] => ADP [cytosol] + Phosphate [cytosol] + H+ [cytosol] + L-Leucine [cytosol] | several | - | SMU_1665 and SMU_1666 and SMU_1667 and SMU_1668 and SMU_1669 | -
lys_ABC_trans | H2O [cytosol] + ATP [cytosol] + L-Lysine [extracellular space] => ADP [cytosol] + Phosphate [cytosol] + L-Lysine [cytosol] + H+ [cytosol] | several | - | SMU_241c and SMU_242c | -
met_ABC_trans | H2O [cytosol] + ATP [cytosol] + L-Methionine [extracellular space] => ADP [cytosol] + Phosphate [cytosol] + L-Methionine [cytosol] + H+ [cytosol] | several | - | (SMU_1177c and SMU_1178c and SMU_1179c) or (SMU_459 and SMU_460 and SMU_461) or (SMU_567 and SMU_568) | -
phe_ABC_trans | H2O [cytosol] + ATP [cytosol] + L-Phenylalanine [extracellular space] => ADP [cytosol] + Phosphate [cytosol] + L-Phenylalanine [cytosol] + H+ [cytosol] | several | - | - | -
pro_ABC_trans | H2O [cytosol] + ATP [cytosol] + L-Proline [extracellular space] => ADP [cytosol] + Phosphate [cytosol] + H+ [cytosol] + L-Proline [cytosol] | several | - | SMU_1062 and SMU_1063 | -
ser_ABC_trans | H2O [cytosol] + ATP [cytosol] + L-Serine [extracellular space] => ADP [cytosol] + Phosphate [cytosol] + L-Serine [cytosol] + H+ [cytosol] | several | - | (SMU_1177c and SMU_1178c and SMU_1179c) or (SMU_459 and SMU_460 and SMU_461) or (SMU_567 and SMU_568) | -
thr_ABC_trans | H2O [cytosol] + ATP [cytosol] + L-Threonine [extracellular space] => ADP [cytosol] + Phosphate [cytosol] + H+ [cytosol] + L-Threonine [cytosol] | several | - | (SMU_1665 and SMU_1666 and SMU_1667 and SMU_1668 and SMU_1669) or (SMU_1177c and SMU_1178c and SMU_1179c) or (SMU_459 and SMU_460 and SMU_461) or (SMU_567 and SMU_568) | -
trp_ABC_trans | H2O [cytosol] + ATP [cytosol] + L-Tryptophan [extracellular space] => ADP [cytosol] + Phosphate [cytosol] + L-Tryptophan [cytosol] + H+ [cytosol] | several | - | (SMU_1177c and SMU_1178c and SMU_1179c) or (SMU_459 and SMU_460 and SMU_461) or (SMU_567 and SMU_568) | -
tyr_ABC_trans | H2O [cytosol] + ATP [cytosol] + L-Tyrosine [extracellular space] => ADP [cytosol] + Phosphate [cytosol] + H+ [cytosol] + L-Tyrosine [cytosol] | several | - | (SMU_1177c and SMU_1178c and SMU_1179c) or (SMU_459 and SMU_460 and SMU_461) or (SMU_567 and SMU_568) | -
val_ABC_trans | H2O [cytosol] + ATP [cytosol] + L-Valine [extracellular space] => ADP [cytosol] + Phosphate [cytosol] + H+ [cytosol] + L-Valine [cytosol] | several | - | SMU_1665 and SMU_1666 and SMU_1667 and SMU_1668 and SMU_1669 | -
skm_symport_trans | H+ [extracellular space] + Shikimate [extracellular space] => H+ [cytosol] + Shikimate [cytosol] | several | - | - | -
XTP_ABC_trans | H2O [cytosol] + ATP [cytosol] + XTP [extracellular space] => ADP [cytosol] + Phosphate [cytosol] + H+ [cytosol] + XTP [cytosol] | several | - | - | -
dCMP_ABC_trans | H2O [cytosol] + ATP [cytosol] + dCMP [extracellular space] => ADP [cytosol] + Phosphate [cytosol] + H+ [cytosol] + dCMP [cytosol] | several | - | - | -
ade_symport_trans | H+ [extracellular space] + Adenine [extracellular space] => H+ [cytosol] + Adenine [cytosol] | several | - | - | -
gua_symport_trans | H+ [extracellular space] + Guanine [extracellular space] => H+ [cytosol] + Guanine [cytosol] | several | - | - | -
ura_symport_trans | H+ [extracellular space] + Uracil [extracellular space] => H+ [cytosol] + Uracil [cytosol] | several | - | SMU_857 or SMU_408 | -
csn_symport_trans | H+ [extracellular space] + Cytosine [extracellular space] => H+ [cytosol] + Cytosine [cytosol] | several | - | - | -
thym_symport_trans | H+ [extracellular space] + Thymine [extracellular space] => H+ [cytosol] + Thymine [cytosol] | several | - | - | -
adn_ABC_trans | H2O [cytosol] + ATP [cytosol] + Adenosine [extracellular space] => ADP [cytosol] + Phosphate [cytosol] + H+ [cytosol] + Adenosine [cytosol] | several | - | SMU_1118c and SMU_1119c and SMU_1120 and SMU_1121c | -
ins_ABC_trans | H2O [cytosol] + ATP [cytosol] + Inosine [extracellular space] => ADP [cytosol] + Phosphate [cytosol] + H+ [cytosol] + Inosine [cytosol] | several | - | SMU_1118c and SMU_1119c and SMU_1120 and SMU_1121c | -
uri_ABC_trans | H2O [cytosol] + ATP [cytosol] + Uridine [extracellular space] => ADP [cytosol] + Phosphate [cytosol] + H+ [cytosol] + Uridine [cytosol] | several | - | SMU_1118c and SMU_1119c and SMU_1120 and SMU_1121c | -
dgsn_ABC_trans | H2O [cytosol] + ATP [cytosol] + Deoxyguanosine [extracellular space] => ADP [cytosol] + Phosphate [cytosol] + H+ [cytosol] + Deoxyguanosine [cytosol] | several | - | SMU_1118c and SMU_1119c and SMU_1120 and SMU_1121c | -
gsn_ABC_trans | H2O [cytosol] + ATP [cytosol] + Guanosine [extracellular space] => ADP [cytosol] + Phosphate [cytosol] + H+ [cytosol] + Guanosine [cytosol] | several | - | SMU_1118c and SMU_1119c and SMU_1120 and SMU_1121c | -
cytd_ABC_trans | H2O [cytosol] + ATP [cytosol] + Cytidine [extracellular space] => ADP [cytosol] + Phosphate [cytosol] + H+ [cytosol] + Cytidine [cytosol] | several | - | SMU_1118c and SMU_1119c and SMU_1120 and SMU_1121c | -
duri_ABC_trans | H2O [cytosol] + ATP [cytosol] + Deoxyuridine [extracellular space] => ADP [cytosol] + Phosphate [cytosol] + H+ [cytosol] + Deoxyuridine [cytosol] | several | - | SMU_1118c and SMU_1119c and SMU_1120 and SMU_1121c | -
dadsn_ABC_trans | H2O [cytosol] + ATP [cytosol] + Deoxyadenosine [extracellular space] => ADP [cytosol] + Phosphate [cytosol] + H+ [cytosol] + Deoxyadenosine [cytosol] | several | - | SMU_1118c and SMU_1119c and SMU_1120 and SMU_1121c | -
dcyt_ABC_trans | H2O [cytosol] + ATP [cytosol] + Deoxycytidine [extracellular space] => ADP [cytosol] + Phosphate [cytosol] + H+ [cytosol] + Deoxycytidine [cytosol] | several | - | SMU_1118c and SMU_1119c and SMU_1120 and SMU_1121c | -
din_ABC_trans | H2O [cytosol] + ATP [cytosol] + Deoxyinosine [extracellular space] => ADP [cytosol] + Phosphate [cytosol] + H+ [cytosol] + Deoxyinosine [cytosol] | several | - | SMU_1118c and SMU_1119c and SMU_1120 and SMU_1121c | -
4abz_symport_trans | H+ [extracellular space] + 4-Aminobenzoate [extracellular space] => H+ [cytosol] + 4-Aminobenzoate [cytosol] | several | - | - | -
btn_ABC_trans | H2O [cytosol] + ATP [cytosol] + BIOT [extracellular space] => ADP [cytosol] + Phosphate [cytosol] + H+ [cytosol] + BIOT [cytosol] | several | - | SMU_1827 and ((SMU_1933c and SMU_1934c and 1935c) or (SMU_2148c and SMU_2149c and SMU_2150c)) | -
fol_ABC_trans | H2O [cytosol] + ATP [cytosol] + Folate [extracellular space] => ADP [cytosol] + Phosphate [cytosol] + H+ [cytosol] + Folate [cytosol] | several | - | SMU_600c and ((SMU_1933c and SMU_1934c and 1935c) or (SMU_2148c and SMU_2149c and SMU_2150c)) | -
ncam_trans | Nicotinamide [extracellular space] => Nicotinamide [cytosol] | several | - | SMU_946 | -
nac_trans | H+ [extracellular space] + Niacin [extracellular space] => H+ [cytosol] + Niacin [cytosol] | several | - | SMU_332 | -
NADP_ABC_trans | NADP [extracellular space] <=> NADP [cytosol] | several | - | - | -
NAD_ABC_trans | NAD [extracellular space] <=> NAD [cytosol] | several | - | - | -
pnto_symport_trans | H+ [extracellular space] + Pantothenate [extracellular space] => H+ [cytosol] + Pantothenate [cytosol] | several | - | - | -
pydx_ABC_trans | H2O [cytosol] + ATP [cytosol] + Pyridoxal [extracellular space] => ADP [cytosol] + Phosphate [cytosol] + H+ [cytosol] + Pyridoxal [cytosol] | several | - | (SMU_1933c and SMU_1934c and 1935c) or (SMU_2148c and SMU_2149c and SMU_2150c) | -
pydam_ABC_trans | H2O [cytosol] + ATP [cytosol] + Pyridoxamine [extracellular space] => ADP [cytosol] + Phosphate [cytosol] + H+ [cytosol] + Pyridoxamine [cytosol] | several | - | (SMU_1933c and SMU_1934c and 1935c) or (SMU_2148c and SMU_2149c and SMU_2150c) | -
pydxn_ABC_trans | H2O [cytosol] + ATP [cytosol] + Pyridoxine [extracellular space] => ADP [cytosol] + Phosphate [cytosol] + H+ [cytosol] + Pyridoxine [cytosol] | several | - | (SMU_1933c and SMU_1934c and 1935c) or (SMU_2148c and SMU_2149c and SMU_2150c) | -
ribflv_ABC_trans | H2O [cytosol] + ATP [cytosol] + Riboflavin [extracellular space] => ADP [cytosol] + Phosphate [cytosol] + H+ [cytosol] + Riboflavin [cytosol] | several | - | SMU_1703c and ((SMU_1933c and SMU_1934c and 1935c) or (SMU_2148c and SMU_2149c and SMU_2150c)) | -
thm_ABC_trans | H2O [cytosol] + ATP [cytosol] + Thiamin [extracellular space] => ADP [cytosol] + Phosphate [cytosol] + H+ [cytosol] + Thiamin [cytosol] | several | - | SMU_706c and ((SMU_1933c and SMU_1934c and 1935c) or (SMU_2148c and SMU_2149c and SMU_2150c)) | -
Fe2_ABC_trans | H2O [cytosol] + ATP [cytosol] + Fe2+ [extracellular space] => ADP [cytosol] + Phosphate [cytosol] + H+ [cytosol] + Fe2+ [cytosol] | several | - | SMU_995 and SMU_996 and SMU_997 and SMU_998 | -
Fe2_feoAB_trans | H2O [cytosol] + GTP [cytosol] + Fe2+ [extracellular space] => Phosphate [cytosol] + GDP [cytosol] + H+ [cytosol] + Fe2+ [cytosol] | several | - | SMU_569 and SMU_570 | -
Mg2_trans | Mg [extracellular space] <=> Mg [cytosol] | several | - | SMU_1852 | -
Mn2_ABC_trans | H2O [cytosol] + ATP [cytosol] + Mn2+ [extracellular space] => ADP [cytosol] + Phosphate [cytosol] + Mn2+ [cytosol] + H+ [cytosol] | several | - | SMU_182 and SMU_183 and SMU_184 | -
Mn2_symport_trans | Mn2+ [extracellular space] + H+ [extracellular space] => Mn2+ [cytosol] + H+ [cytosol] | several | - | SMU_770c | -
pi_ABC_trans | H2O [cytosol] + ATP [cytosol] + Phosphate [extracellular space] => ADP [cytosol] + 2 Phosphate [cytosol] + H+ [cytosol] | several | 3.6.3.27 | SMU_1134c and SMU_1135 and SMU_1136 and SMU_1137 and SMU_1138 | -
NH4_trans | Ammonium [extracellular space] => Ammonium [cytosol] | several | - | SMU_1658 | -
NO2_trans | Nitrite [extracellular space] <=> Nitrite [cytosol] | several | - | SMU_89c | -
form_trans | Formate [extracellular space] <=> Formate [cytosol] | several | - | SMU_89c | -
NO3_ABC_trans | H2O [cytosol] + ATP [cytosol] + Nitrate [extracellular space] => ADP [cytosol] + Phosphate [cytosol] + H+ [cytosol] + Nitrate [cytosol] | several | - | SMU_651c and SMU_652c and SMU_653c | -
SO4_ABC_trans | H2O [cytosol] + ATP [cytosol] + Sulfate [extracellular space] => ADP [cytosol] + Phosphate [cytosol] + Sulfate [cytosol] + H+ [cytosol] | several | - | - | -
H2CO3_ABC_trans | H2O [cytosol] + ATP [cytosol] + H2CO3 [extracellular space] => ADP [cytosol] + Phosphate [cytosol] + H+ [cytosol] + H2CO3 [cytosol] | several | - | - | -
H2O_trans | H2O [extracellular space] <=> H2O [cytosol] | several | - | - | -
CO2_trans | CO2 [extracellular space] <=> CO2 [cytosol] | several | - | - | -
O2_trans | Oxygen [extracellular space] <=> Oxygen [cytosol] | several | - | - | -
O2s_trans | Superoxide anion [extracellular space] <=> Superoxide anion [cytosol] | several | - | - | -
R12212 | Oxaloacetate [cytosol] + H+ [cytosol] + 2 Sodium (Na+) [cytosol] => CO2 [cytosol] + Pyruvate [cytosol] + 2 Sodium (Na+) [extracellular space] | several | 4.1.1.3 | SMU_1017 and SMU_1023 | -
ala_symport_trans | L-Alanine [extracellular space] + Sodium (Na+) [extracellular space] => L-Alanine [cytosol] + Sodium (Na+) [cytosol] | several | - | SMU_1175 | -
Na_trans | Sodium (Na+) [cytosol] => Sodium (Na+) [extracellular space] | several | - | SMU_1176 or SMU_71 | -
gly_symport_trans | Glycine [extracellular space] + Sodium (Na+) [extracellular space] => Glycine [cytosol] + Sodium (Na+) [cytosol] | several | - | SMU_1175 | -
agm_ptrc_antiport_trans | Putrescine [cytosol] + Agmatine [extracellular space] <=> Putrescine [extracellular space] + Agmatine [cytosol] | several | - | SMU_263 | -
ptrc_ABC_trans | H2O [cytosol] + ATP [cytosol] + Putrescine [extracellular space] => ADP [cytosol] + Phosphate [cytosol] + H+ [cytosol] + Putrescine [cytosol] | several | - | SMU_973 and SMU_974 and SMU_975 and SMU_976 | -
Zn2_ABC_trans | H2O [cytosol] + ATP [cytosol] + Zinc [extracellular space] => ADP [cytosol] + Phosphate [cytosol] + Zinc [cytosol] + H+ [cytosol] | several | - | (SMU_1302 and SMU_1993 and SMU_1994) or (SMU_182 and SMU_183 and SMU_184) | -
Zn2_efflux | Zinc [cytosol] => Zinc [extracellular space] | several | - | SMU_1176 or SMU_71 | -
Zn2_trans | Zinc [extracellular space] => Zinc [cytosol] | several | - | SMU_2069 | -

Genes: SMU_1017, SMU_1023, SMU_1491, SMU_1492, SMU_114, SMU_115, SMU_872, SMU_2038, SMU_270, SMU_271, SMU_272, SMU_2047, SMU_1596, SMU_1598, SMU_1600, SMU_311, SMU_312, SMU_313, SMU_1183, SMU_1185, SMU_100, SMU_101, SMU_102, SMU_103, SMU_1877, SMU_1878, SMU_1879, SMU_1841, SMU_980, SMU_1957, SMU_1958c, SMU_1960c, SMU_1961c, SMU_878, SMU_879, SMU_880, SMU_882, SMU_1568, SMU_1569, SMU_1570, SMU_1571, SMU_138, SMU_1013c, SMU_396, SMU_1216c, SMU_1217c, SMU_933, SMU_934, SMU_935, SMU_936, SMU_1175, SMU_1519, SMU_1520, SMU_1521, SMU_1522, SMU_1177c, SMU_1178c, SMU_1179c, SMU_459, SMU_460, SMU_461, SMU_567, SMU_568, SMU_1665, SMU_1666, SMU_1667, SMU_1668, SMU_1669, SMU_241c, SMU_242c, SMU_1062, SMU_1063, SMU_857, SMU_408, SMU_1118c, SMU_1119c, SMU_1120, SMU_1121c, SMU_1827, SMU_1933c, SMU_1934c, 1935c, SMU_2148c, SMU_2149c, SMU_2150c, SMU_600c, SMU_946, SMU_332, SMU_1703c, SMU_706c, SMU_263, SMU_973, SMU_974, SMU_975, SMU_976, SMU_995, SMU_996, SMU_997, SMU_998, SMU_569, SMU_570, SMU_1852, SMU_182, SMU_183, SMU_184, SMU_770c, SMU_1176, SMU_71, SMU_1302, SMU_1993, SMU_1994, SMU_2069, SMU_1134c, SMU_1135, SMU_1136, SMU_1137, SMU_1138, SMU_1658, SMU_89c, SMU_651c, SMU_652c, SMU_653c